Metabolic pathways - Alteromonas macleodii Black Sea 11 (part 1 of 8)
KEGG pathway amk01100
Organism: Alteromonas macleodii Black Sea 11 (Prokaryotes > Bacteria > other Gammaproteobacteria > Alteromonas)
Derived from the reference map by orthology, which does not show that the pathway is active here.
Class: Pathway map

Fatty acid biosynthesis, elongation (module M00083, complete in this genome)
1) Acetyl-[acyl-carrier protein] + Malonyl-[acyl-carrier protein] <=> Acetoacetyl-[acp]. Acetyl-[acyl-carrier protein] + Malonyl-[acyl-carrier protein] <=> Acetoacetyl-[acp] + CO2 + Acyl-carrier protein (R04355, EC 2.3.1.179, 2.3.1.41). Catalysed by 3-oxoacyl-[acyl-carrier-protein] synthase I: AMBLS11_11525; 3-oxoacyl-[acyl-carrier-protein] synthase II: AMBLS11_07905.
2) Acetoacetyl-[acp] <=> (3R)-3-Hydroxybutanoyl-[acyl-carrier protein]. (3R)-3-Hydroxybutanoyl-[acyl-carrier protein] + NADP+ <=> Acetoacetyl-[acp] + NADPH + H+ (R04533, EC 1.1.1.100). Catalysed by 3-oxoacyl-[acyl-carrier protein] reductase: AMBLS11_05675, AMBLS11_07895.
3) (3R)-3-Hydroxybutanoyl-[acyl-carrier protein] <=> But-2-enoyl-[acyl-carrier protein]. (3R)-3-Hydroxybutanoyl-[acyl-carrier protein] <=> But-2-enoyl-[acyl-carrier protein] + H2O (R04428, EC 4.2.1.59). Catalysed by 3-hydroxyacyl-[acyl-carrier protein] dehydratase / trans-2-decenoyl-[acyl-carrier protein] isomerase: AMBLS11_09415; 3-hydroxyacyl-[acyl-carrier-protein] dehydratase: fabZ (AMBLS11_04605).
4) But-2-enoyl-[acyl-carrier protein] <=> Butyryl-[acp]. Butyryl-[acp] + NAD+ <=> But-2-enoyl-[acyl-carrier protein] + NADH + H+ (R04429, EC 1.3.1.9). Catalysed by enoyl-[acyl-carrier protein] reductase / trans-2-enoyl-CoA reductase (NAD+): AMBLS11_15950.
5) Butyryl-[acp] + Malonyl-[acyl-carrier protein] <=> 3-Oxohexanoyl-[acp]. Butyryl-[acp] + Malonyl-[acyl-carrier protein] <=> 3-Oxohexanoyl-[acp] + CO2 + Acyl-carrier protein (R04952, EC 2.3.1.179, 2.3.1.41). Catalysed by 3-oxoacyl-[acyl-carrier-protein] synthase I: AMBLS11_11525; 3-oxoacyl-[acyl-carrier-protein] synthase II: AMBLS11_07905.
6) 3-Oxohexanoyl-[acp] <=> (3R)-3-Hydroxyhexanoyl-[acyl-carrier protein]. (3R)-3-Hydroxyhexanoyl-[acyl-carrier protein] + NADP+ <=> 3-Oxohexanoyl-[acp] + NADPH + H+ (R04953, EC 1.1.1.100). Catalysed by 3-oxoacyl-[acyl-carrier protein] reductase: AMBLS11_05675, AMBLS11_07895.
7) (3R)-3-Hydroxyhexanoyl-[acyl-carrier protein] <=> trans-Hex-2-enoyl-[acp]. (3R)-3-Hydroxyhexanoyl-[acyl-carrier protein] <=> trans-Hex-2-enoyl-[acp] + H2O (R04954, EC 4.2.1.59). Catalysed by 3-hydroxyacyl-[acyl-carrier protein] dehydratase / trans-2-decenoyl-[acyl-carrier protein] isomerase: AMBLS11_09415; 3-hydroxyacyl-[acyl-carrier-protein] dehydratase: fabZ.
8) trans-Hex-2-enoyl-[acp] <=> Hexanoyl-[acp]. Hexanoyl-[acp] + NAD+ <=> trans-Hex-2-enoyl-[acp] + NADH + H+ (R04955, EC 1.3.1.9). Catalysed by enoyl-[acyl-carrier protein] reductase / trans-2-enoyl-CoA reductase (NAD+): AMBLS11_15950.
9) Hexanoyl-[acp] + Malonyl-[acyl-carrier protein] <=> 3-Oxooctanoyl-[acp]. Hexanoyl-[acp] + Malonyl-[acyl-carrier protein] <=> 3-Oxooctanoyl-[acp] + CO2 + Acyl-carrier protein (R04957, EC 2.3.1.179, 2.3.1.41). Catalysed by 3-oxoacyl-[acyl-carrier-protein] synthase I: AMBLS11_11525; 3-oxoacyl-[acyl-carrier-protein] synthase II: AMBLS11_07905.
10) 3-Oxooctanoyl-[acp] <=> (3R)-3-Hydroxyoctanoyl-[acyl-carrier protein]. (3R)-3-Hydroxyoctanoyl-[acyl-carrier protein] + NADP+ <=> 3-Oxooctanoyl-[acp] + NADPH + H+ (R04536, EC 1.1.1.100). Catalysed by 3-oxoacyl-[acyl-carrier protein] reductase: AMBLS11_05675, AMBLS11_07895.
11) (3R)-3-Hydroxyoctanoyl-[acyl-carrier protein] <=> trans-Oct-2-enoyl-[acp]. (3R)-3-Hydroxyoctanoyl-[acyl-carrier protein] <=> trans-Oct-2-enoyl-[acp] + H2O (R04537, EC 4.2.1.59). Catalysed by 3-hydroxyacyl-[acyl-carrier protein] dehydratase / trans-2-decenoyl-[acyl-carrier protein] isomerase: AMBLS11_09415; 3-hydroxyacyl-[acyl-carrier-protein] dehydratase: fabZ.
12) trans-Oct-2-enoyl-[acp] <=> Octanoyl-[acp]. Octanoyl-[acp] + NAD+ <=> trans-Oct-2-enoyl-[acp] + NADH + H+ (R04958, EC 1.3.1.9). Catalysed by enoyl-[acyl-carrier protein] reductase / trans-2-enoyl-CoA reductase (NAD+): AMBLS11_15950.
13) Octanoyl-[acp] + Malonyl-[acyl-carrier protein] <=> 3-Oxodecanoyl-[acp]. Octanoyl-[acp] + Malonyl-[acyl-carrier protein] <=> 3-Oxodecanoyl-[acp] + CO2 + Acyl-carrier protein (R04960, EC 2.3.1.179, 2.3.1.41). Catalysed by 3-oxoacyl-[acyl-carrier-protein] synthase I: AMBLS11_11525; 3-oxoacyl-[acyl-carrier-protein] synthase II: AMBLS11_07905.
14) 3-Oxodecanoyl-[acp] <=> (3R)-3-Hydroxydecanoyl-[acyl-carrier protein]. (3R)-3-Hydroxydecanoyl-[acyl-carrier protein] + NADP+ <=> 3-Oxodecanoyl-[acp] + NADPH (R04534, EC 1.1.1.100). Catalysed by 3-oxoacyl-[acyl-carrier protein] reductase: AMBLS11_05675, AMBLS11_07895.
15) (3R)-3-Hydroxydecanoyl-[acyl-carrier protein] <=> trans-Dec-2-enoyl-[acp]. (3R)-3-Hydroxydecanoyl-[acyl-carrier protein] <=> trans-Dec-2-enoyl-[acp] + H2O (R04535, EC 4.2.1.59). Catalysed by 3-hydroxyacyl-[acyl-carrier protein] dehydratase / trans-2-decenoyl-[acyl-carrier protein] isomerase: AMBLS11_09415; 3-hydroxyacyl-[acyl-carrier-protein] dehydratase: fabZ.
16) trans-Dec-2-enoyl-[acp] <=> Decanoyl-[acp]. Decanoyl-[acp] + NAD+ <=> trans-Dec-2-enoyl-[acp] + NADH + H+ (R04961, EC 1.3.1.9). Catalysed by enoyl-[acyl-carrier protein] reductase / trans-2-enoyl-CoA reductase (NAD+): AMBLS11_15950.
17) Decanoyl-[acp] + Malonyl-[acyl-carrier protein] <=> 3-Oxododecanoyl-[acp]. Decanoyl-[acp] + Malonyl-[acyl-carrier protein] <=> 3-Oxododecanoyl-[acp] + CO2 + Acyl-carrier protein (R04963, EC 2.3.1.179, 2.3.1.41). Catalysed by 3-oxoacyl-[acyl-carrier-protein] synthase I: AMBLS11_11525; 3-oxoacyl-[acyl-carrier-protein] synthase II: AMBLS11_07905.
18) 3-Oxododecanoyl-[acp] <=> (3R)-3-Hydroxydodecanoyl-[acyl-carrier protein]. (3R)-3-Hydroxydodecanoyl-[acyl-carrier protein] + NADP+ <=> 3-Oxododecanoyl-[acp] + NADPH + H+ (R04964, EC 1.1.1.100). Catalysed by 3-oxoacyl-[acyl-carrier protein] reductase: AMBLS11_05675, AMBLS11_07895.
19) (3R)-3-Hydroxydodecanoyl-[acyl-carrier protein] <=> trans-Dodec-2-enoyl-[acp]. (3R)-3-Hydroxydodecanoyl-[acyl-carrier protein] <=> trans-Dodec-2-enoyl-[acp] + H2O (R04965, EC 4.2.1.59). Catalysed by 3-hydroxyacyl-[acyl-carrier protein] dehydratase / trans-2-decenoyl-[acyl-carrier protein] isomerase: AMBLS11_09415; 3-hydroxyacyl-[acyl-carrier-protein] dehydratase: fabZ.
20) trans-Dodec-2-enoyl-[acp] <=> Dodecanoyl-[acyl-carrier protein]. Dodecanoyl-[acyl-carrier protein] + NAD+ <=> trans-Dodec-2-enoyl-[acp] + NADH + H+ (R04724, EC 1.3.1.9). Catalysed by enoyl-[acyl-carrier protein] reductase / trans-2-enoyl-CoA reductase (NAD+): AMBLS11_15950.
21) Dodecanoyl-[acyl-carrier protein] + Malonyl-[acyl-carrier protein] <=> 3-Oxotetradecanoyl-[acp]. Dodecanoyl-[acyl-carrier protein] + Malonyl-[acyl-carrier protein] <=> 3-Oxotetradecanoyl-[acp] + CO2 + Acyl-carrier protein (R04726, EC 2.3.1.179, 2.3.1.41). Catalysed by 3-oxoacyl-[acyl-carrier-protein] synthase I: AMBLS11_11525; 3-oxoacyl-[acyl-carrier-protein] synthase II: AMBLS11_07905.
22) 3-Oxotetradecanoyl-[acp] <=> (3R)-3-Hydroxytetradecanoyl-[acyl-carrier protein]. (3R)-3-Hydroxytetradecanoyl-[acyl-carrier protein] + NADP+ <=> 3-Oxotetradecanoyl-[acp] + NADPH + H+ (R04566, EC 1.1.1.100). Catalysed by 3-oxoacyl-[acyl-carrier protein] reductase: AMBLS11_05675, AMBLS11_07895.
23) (3R)-3-Hydroxytetradecanoyl-[acyl-carrier protein] <=> trans-Tetradec-2-enoyl-[acp]. (3R)-3-Hydroxytetradecanoyl-[acyl-carrier protein] <=> trans-Tetradec-2-enoyl-[acp] + H2O (R04568, EC 4.2.1.59). Catalysed by 3-hydroxyacyl-[acyl-carrier protein] dehydratase / trans-2-decenoyl-[acyl-carrier protein] isomerase: AMBLS11_09415; 3-hydroxyacyl-[acyl-carrier-protein] dehydratase: fabZ.
24) trans-Tetradec-2-enoyl-[acp] <=> Tetradecanoyl-[acp]. Tetradecanoyl-[acp] + NAD+ <=> trans-Tetradec-2-enoyl-[acp] + NADH + H+ (R04966, EC 1.3.1.9). Catalysed by enoyl-[acyl-carrier protein] reductase / trans-2-enoyl-CoA reductase (NAD+): AMBLS11_15950.
25) Tetradecanoyl-[acp] + Malonyl-[acyl-carrier protein] <=> 3-Oxohexadecanoyl-[acp]. Tetradecanoyl-[acp] + Malonyl-[acyl-carrier protein] <=> 3-Oxohexadecanoyl-[acp] + CO2 + Acyl-carrier protein (R04968, EC 2.3.1.179, 2.3.1.41). Catalysed by 3-oxoacyl-[acyl-carrier-protein] synthase I: AMBLS11_11525; 3-oxoacyl-[acyl-carrier-protein] synthase II: AMBLS11_07905.
26) 3-Oxohexadecanoyl-[acp] <=> (3R)-3-Hydroxypalmitoyl-[acyl-carrier protein]. (3R)-3-Hydroxypalmitoyl-[acyl-carrier protein] + NADP+ <=> 3-Oxohexadecanoyl-[acp] + NADPH + H+ (R04543, EC 1.1.1.100). Catalysed by 3-oxoacyl-[acyl-carrier protein] reductase: AMBLS11_05675, AMBLS11_07895.
27) (3R)-3-Hydroxypalmitoyl-[acyl-carrier protein] <=> trans-Hexadec-2-enoyl-[acp]. (3R)-3-Hydroxypalmitoyl-[acyl-carrier protein] <=> trans-Hexadec-2-enoyl-[acp] + H2O (R04544, EC 4.2.1.59). Catalysed by 3-hydroxyacyl-[acyl-carrier protein] dehydratase / trans-2-decenoyl-[acyl-carrier protein] isomerase: AMBLS11_09415; 3-hydroxyacyl-[acyl-carrier-protein] dehydratase: fabZ.
28) trans-Hexadec-2-enoyl-[acp] <=> Hexadecanoyl-[acp]. Hexadecanoyl-[acp] + NAD+ <=> trans-Hexadec-2-enoyl-[acp] + NADH + H+ (R04969, EC 1.3.1.9). Catalysed by enoyl-[acyl-carrier protein] reductase / trans-2-enoyl-CoA reductase (NAD+): AMBLS11_15950.

beta-Oxidation (module M00087, complete in this genome)
1) Palmitoyl-CoA <=> trans-Hexadec-2-enoyl-CoA. Palmitoyl-CoA + FAD <=> trans-Hexadec-2-enoyl-CoA + FADH2 (R01279, EC 1.3.8.7, 1.3.99.-). Catalysed by acyl-CoA dehydrogenase: AMBLS11_00440, AMBLS11_10615; acyl-CoA dehydrogenase: fadE (AMBLS11_10030), AMBLS11_13265.
2) trans-Hexadec-2-enoyl-CoA <=> (S)-3-Hydroxyhexadecanoyl-CoA. (S)-3-Hydroxyhexadecanoyl-CoA <=> trans-Hexadec-2-enoyl-CoA + H2O (R04738, EC 4.2.1.17). Catalysed by 3-hydroxyacyl-CoA dehydrogenase / enoyl-CoA hydratase / 3-hydroxybutyryl-CoA epimerase: fadJ (AMBLS11_05865); 3-hydroxyacyl-CoA dehydrogenase / enoyl-CoA hydratase / 3-hydroxybutyryl-CoA epimerase / enoyl-CoA isomerase: fadB (AMBLS11_02585).
3) (S)-3-Hydroxyhexadecanoyl-CoA <=> 3-Oxopalmitoyl-CoA. (S)-3-Hydroxyhexadecanoyl-CoA + NAD+ <=> 3-Oxopalmitoyl-CoA + NADH + H+ (R04737, EC 1.1.1.35). Catalysed by 3-hydroxyacyl-CoA dehydrogenase / enoyl-CoA hydratase / 3-hydroxybutyryl-CoA epimerase: fadJ; 3-hydroxyacyl-CoA dehydrogenase / enoyl-CoA hydratase / 3-hydroxybutyryl-CoA epimerase / enoyl-CoA isomerase: fadB; 3-hydroxyacyl-CoA dehydrogenase: AMBLS11_07980.
4) 3-Oxopalmitoyl-CoA <=> Tetradecanoyl-CoA + Acetyl-CoA. Tetradecanoyl-CoA + Acetyl-CoA <=> CoA + 3-Oxopalmitoyl-CoA (R03991, EC 2.3.1.16). Catalysed by acetyl-CoA acyltransferase: AMBLS11_07985, fadA (AMBLS11_02580), fadI (AMBLS11_05860).
5) Tetradecanoyl-CoA <=> trans-Tetradec-2-enoyl-CoA. Tetradecanoyl-CoA + FAD <=> trans-Tetradec-2-enoyl-CoA + FADH2 (R03990, EC 1.3.8.7, 1.3.99.-). Catalysed by acyl-CoA dehydrogenase: AMBLS11_00440, AMBLS11_10615; acyl-CoA dehydrogenase: fadE, AMBLS11_13265.
6) trans-Tetradec-2-enoyl-CoA <=> (S)-3-Hydroxytetradecanoyl-CoA. (S)-3-Hydroxytetradecanoyl-CoA <=> trans-Tetradec-2-enoyl-CoA + H2O (R04740, EC 4.2.1.17). Catalysed by 3-hydroxyacyl-CoA dehydrogenase / enoyl-CoA hydratase / 3-hydroxybutyryl-CoA epimerase: fadJ; 3-hydroxyacyl-CoA dehydrogenase / enoyl-CoA hydratase / 3-hydroxybutyryl-CoA epimerase / enoyl-CoA isomerase: fadB.
7) (S)-3-Hydroxytetradecanoyl-CoA <=> 3-Oxotetradecanoyl-CoA. (S)-3-Hydroxytetradecanoyl-CoA + NAD+ <=> 3-Oxotetradecanoyl-CoA + NADH (R04739, EC 1.1.1.35). Catalysed by 3-hydroxyacyl-CoA dehydrogenase / enoyl-CoA hydratase / 3-hydroxybutyryl-CoA epimerase: fadJ; 3-hydroxyacyl-CoA dehydrogenase / enoyl-CoA hydratase / 3-hydroxybutyryl-CoA epimerase / enoyl-CoA isomerase: fadB; 3-hydroxyacyl-CoA dehydrogenase: AMBLS11_07980.
8) 3-Oxotetradecanoyl-CoA <=> Lauroyl-CoA + Acetyl-CoA. Lauroyl-CoA + Acetyl-CoA <=> CoA + 3-Oxotetradecanoyl-CoA (R03858, EC 2.3.1.16). Catalysed by acetyl-CoA acyltransferase: AMBLS11_07985, fadA, fadI.
9) Lauroyl-CoA <=> 2-trans-Dodecenoyl-CoA. Lauroyl-CoA + FAD <=> 2-trans-Dodecenoyl-CoA + FADH2 (R03857, EC 1.3.8.7, 1.3.99.-). Catalysed by acyl-CoA dehydrogenase: AMBLS11_00440, AMBLS11_10615; acyl-CoA dehydrogenase: fadE, AMBLS11_13265.
10) 2-trans-Dodecenoyl-CoA <=> (S)-3-Hydroxydodecanoyl-CoA. (S)-3-Hydroxydodecanoyl-CoA <=> 2-trans-Dodecenoyl-CoA + H2O (R04170, EC 4.2.1.17). Catalysed by 3-hydroxyacyl-CoA dehydrogenase / enoyl-CoA hydratase / 3-hydroxybutyryl-CoA epimerase: fadJ; 3-hydroxyacyl-CoA dehydrogenase / enoyl-CoA hydratase / 3-hydroxybutyryl-CoA epimerase / enoyl-CoA isomerase: fadB.
11) (S)-3-Hydroxydodecanoyl-CoA <=> 3-Oxododecanoyl-CoA. (S)-3-Hydroxydodecanoyl-CoA + NAD+ <=> 3-Oxododecanoyl-CoA + NADH + H+ (R04741, EC 1.1.1.35). Catalysed by 3-hydroxyacyl-CoA dehydrogenase / enoyl-CoA hydratase / 3-hydroxybutyryl-CoA epimerase: fadJ; 3-hydroxyacyl-CoA dehydrogenase / enoyl-CoA hydratase / 3-hydroxybutyryl-CoA epimerase / enoyl-CoA isomerase: fadB; 3-hydroxyacyl-CoA dehydrogenase: AMBLS11_07980.
12) 3-Oxododecanoyl-CoA <=> Decanoyl-CoA + Acetyl-CoA. Decanoyl-CoA + Acetyl-CoA <=> CoA + 3-Oxododecanoyl-CoA (R04742, EC 2.3.1.16). Catalysed by acetyl-CoA acyltransferase: AMBLS11_07985, fadA, fadI.
13) Decanoyl-CoA <=> trans-Dec-2-enoyl-CoA. Decanoyl-CoA + FAD <=> trans-Dec-2-enoyl-CoA + FADH2 (R04754, EC 1.3.8.7, 1.3.99.-). Catalysed by acyl-CoA dehydrogenase: AMBLS11_00440, AMBLS11_10615; acyl-CoA dehydrogenase: fadE, AMBLS11_13265.
14) trans-Dec-2-enoyl-CoA <=> (S)-Hydroxydecanoyl-CoA. (S)-Hydroxydecanoyl-CoA <=> trans-Dec-2-enoyl-CoA + H2O (R04744, EC 4.2.1.17). Catalysed by 3-hydroxyacyl-CoA dehydrogenase / enoyl-CoA hydratase / 3-hydroxybutyryl-CoA epimerase: fadJ; 3-hydroxyacyl-CoA dehydrogenase / enoyl-CoA hydratase / 3-hydroxybutyryl-CoA epimerase / enoyl-CoA isomerase: fadB.
15) (S)-Hydroxydecanoyl-CoA <=> 3-Oxodecanoyl-CoA. (S)-Hydroxydecanoyl-CoA + NAD+ <=> 3-Oxodecanoyl-CoA + NADH + H+ (R04743, EC 1.1.1.35). Catalysed by 3-hydroxyacyl-CoA dehydrogenase: AMBLS11_07980.
16) 3-Oxodecanoyl-CoA <=> Octanoyl-CoA + Acetyl-CoA. Octanoyl-CoA + Acetyl-CoA <=> CoA + 3-Oxodecanoyl-CoA (R03778, EC 2.3.1.16). Catalysed by acetyl-CoA acyltransferase: AMBLS11_07985, fadA, fadI.
17) Octanoyl-CoA <=> trans-Oct-2-enoyl-CoA. Octanoyl-CoA + FAD <=> trans-Oct-2-enoyl-CoA + FADH2 (R03777, EC 1.3.8.7, 1.3.99.-). Catalysed by acyl-CoA dehydrogenase: AMBLS11_00440, AMBLS11_10615; acyl-CoA dehydrogenase: fadE, AMBLS11_13265.
18) trans-Oct-2-enoyl-CoA <=> (S)-3-Hydroxyoctanoyl-CoA. (S)-3-Hydroxyoctanoyl-CoA <=> trans-Oct-2-enoyl-CoA + H2O (R04746, EC 4.2.1.17). Catalysed by 3-hydroxyacyl-CoA dehydrogenase / enoyl-CoA hydratase / 3-hydroxybutyryl-CoA epimerase: fadJ; 3-hydroxyacyl-CoA dehydrogenase / enoyl-CoA hydratase / 3-hydroxybutyryl-CoA epimerase / enoyl-CoA isomerase: fadB.
19) (S)-3-Hydroxyoctanoyl-CoA <=> 3-Oxooctanoyl-CoA. (S)-3-Hydroxyoctanoyl-CoA + NAD+ <=> 3-Oxooctanoyl-CoA + NADH + H+ (R04745, EC 1.1.1.35). Catalysed by 3-hydroxyacyl-CoA dehydrogenase / enoyl-CoA hydratase / 3-hydroxybutyryl-CoA epimerase: fadJ; 3-hydroxyacyl-CoA dehydrogenase / enoyl-CoA hydratase / 3-hydroxybutyryl-CoA epimerase / enoyl-CoA isomerase: fadB; 3-hydroxyacyl-CoA dehydrogenase: AMBLS11_07980.
20) 3-Oxooctanoyl-CoA <=> Hexanoyl-CoA + Acetyl-CoA. Hexanoyl-CoA + Acetyl-CoA <=> CoA + 3-Oxooctanoyl-CoA (R04747, EC 2.3.1.16). Catalysed by acetyl-CoA acyltransferase: AMBLS11_07985, fadA, fadI.
21) Hexanoyl-CoA <=> trans-Hex-2-enoyl-CoA. Hexanoyl-CoA + FAD <=> trans-Hex-2-enoyl-CoA + FADH2 (R04751, EC 1.3.8.7, 1.3.99.-). Catalysed by acyl-CoA dehydrogenase: AMBLS11_00440, AMBLS11_10615; acyl-CoA dehydrogenase: fadE, AMBLS11_13265.
22) trans-Hex-2-enoyl-CoA <=> (S)-Hydroxyhexanoyl-CoA. (S)-Hydroxyhexanoyl-CoA <=> trans-Hex-2-enoyl-CoA + H2O (R04749, EC 4.2.1.17). Catalysed by 3-hydroxyacyl-CoA dehydrogenase / enoyl-CoA hydratase / 3-hydroxybutyryl-CoA epimerase: fadJ; 3-hydroxyacyl-CoA dehydrogenase / enoyl-CoA hydratase / 3-hydroxybutyryl-CoA epimerase / enoyl-CoA isomerase: fadB.
23) (S)-Hydroxyhexanoyl-CoA <=> 3-Oxohexanoyl-CoA. (S)-Hydroxyhexanoyl-CoA + NAD+ <=> 3-Oxohexanoyl-CoA + NADH + H+ (R04748, EC 1.1.1.35). Catalysed by 3-hydroxyacyl-CoA dehydrogenase / enoyl-CoA hydratase / 3-hydroxybutyryl-CoA epimerase: fadJ; 3-hydroxyacyl-CoA dehydrogenase / enoyl-CoA hydratase / 3-hydroxybutyryl-CoA epimerase / enoyl-CoA isomerase: fadB; 3-hydroxyacyl-CoA dehydrogenase: AMBLS11_07980.
24) 3-Oxohexanoyl-CoA <=> Butanoyl-CoA + Acetyl-CoA. Acetyl-CoA + Butanoyl-CoA <=> CoA + 3-Oxohexanoyl-CoA (R01177, EC 2.3.1.16, 2.3.1.9). Catalysed by acetyl-CoA C-acetyltransferase: AMBLS11_07660, AMBLS11_07985; acetyl-CoA acyltransferase: AMBLS11_07985, fadA, fadI.
25) Butanoyl-CoA <=> Crotonoyl-CoA. Butanoyl-CoA + FAD <=> FADH2 + Crotonoyl-CoA (R01175, EC 1.3.8.7, 1.3.99.-). Catalysed by acyl-CoA dehydrogenase: AMBLS11_00440, AMBLS11_10615; acyl-CoA dehydrogenase: fadE, AMBLS11_13265.
26) Crotonoyl-CoA <=> (S)-3-Hydroxybutanoyl-CoA. (S)-3-Hydroxybutanoyl-CoA <=> Crotonoyl-CoA + H2O (R03026, EC 4.2.1.17). Catalysed by 3-hydroxyacyl-CoA dehydrogenase / enoyl-CoA hydratase / 3-hydroxybutyryl-CoA epimerase: fadJ; 3-hydroxyacyl-CoA dehydrogenase / enoyl-CoA hydratase / 3-hydroxybutyryl-CoA epimerase / enoyl-CoA isomerase: fadB.
27) (S)-3-Hydroxybutanoyl-CoA <=> Acetoacetyl-CoA. (S)-3-Hydroxybutanoyl-CoA + NAD+ <=> Acetoacetyl-CoA + NADH + H+ (R01975, EC 1.1.1.35). Catalysed by 3-hydroxyacyl-CoA dehydrogenase / enoyl-CoA hydratase / 3-hydroxybutyryl-CoA epimerase: fadJ; 3-hydroxyacyl-CoA dehydrogenase / enoyl-CoA hydratase / 3-hydroxybutyryl-CoA epimerase / enoyl-CoA isomerase: fadB; 3-hydroxyacyl-CoA dehydrogenase: AMBLS11_07980.
28) Acetoacetyl-CoA <=> Acetyl-CoA. 2 Acetyl-CoA <=> CoA + Acetoacetyl-CoA (R00238, EC 2.3.1.16, 2.3.1.9). Catalysed by acetyl-CoA C-acetyltransferase: AMBLS11_07660, AMBLS11_07985; acetyl-CoA acyltransferase: AMBLS11_07985, fadA, fadI.

Tetrahydrofolate biosynthesis, GTP => THF (module M00126, complete in this genome)
1) GTP <=> Formamidopyrimidine nucleoside triphosphate. GTP + H2O <=> Formamidopyrimidine nucleoside triphosphate (R00428, EC 3.5.4.16). Catalysed by GTP cyclohydrolase IA: folE (AMBLS11_17140); GTP cyclohydrolase IB: AMBLS11_17600.
2) Formamidopyrimidine nucleoside triphosphate <=> 2,5-Diaminopyrimidine nucleoside triphosphate. Formamidopyrimidine nucleoside triphosphate + H2O <=> 2,5-Diaminopyrimidine nucleoside triphosphate + Formate (R05046, EC 3.5.4.16). Catalysed by GTP cyclohydrolase IA: folE; GTP cyclohydrolase IB: AMBLS11_17600.
3) 2,5-Diaminopyrimidine nucleoside triphosphate <=> 2,5-Diamino-6-(5'-triphosphoryl-3',4'-trihydroxy-2'-oxopentyl)-amino-4-oxopyrimidine (R05048, EC 3.5.4.16). Catalysed by GTP cyclohydrolase IA: folE; GTP cyclohydrolase IB: AMBLS11_17600.
4) 2,5-Diamino-6-(5'-triphosphoryl-3',4'-trihydroxy-2'-oxopentyl)-amino-4-oxopyrimidine <=> 7,8-Dihydroneopterin 3'-triphosphate. 7,8-Dihydroneopterin 3'-triphosphate + H2O <=> 2,5-Diamino-6-(5'-triphosphoryl-3',4'-trihydroxy-2'-oxopentyl)-amino-4-oxopyrimidine (R04639, EC 3.5.4.16). Catalysed by GTP cyclohydrolase IA: folE; GTP cyclohydrolase IB: AMBLS11_17600.
5) 7,8-Dihydroneopterin 3'-triphosphate <=> Dihydroneopterin phosphate. 7,8-Dihydroneopterin 3'-triphosphate + H2O <=> Dihydroneopterin phosphate + Diphosphate (R04638, EC 3.6.1.67). Catalysed by dihydroneopterin triphosphate diphosphatase: AMBLS11_06110.
6) Dihydroneopterin phosphate <=> 7,8-Dihydroneopterin. Reaction R04621. No gene is listed for this step.
* Alternative to steps 5-6: 7,8-Dihydroneopterin 3'-triphosphate <=> 7,8-Dihydroneopterin. 7,8-Dihydroneopterin 3'-triphosphate + 3 H2O <=> 7,8-Dihydroneopterin + 3 Orthophosphate (R04620, EC 3.1.3.1). Catalysed by alkaline phosphatase: AMBLS11_13045; alkaline phosphatase D: AMBLS11_16455.
7) 7,8-Dihydroneopterin <=> 6-(Hydroxymethyl)-7,8-dihydropterin. 7,8-Dihydroneopterin <=> Glycolaldehyde + 6-(Hydroxymethyl)-7,8-dihydropterin (R03504, EC 4.1.2.25). Catalysed by 7,8-dihydroneopterin aldolase/epimerase/oxygenase: AMBLS11_03155.
8) 6-(Hydroxymethyl)-7,8-dihydropterin <=> 6-Hydroxymethyl-7,8-dihydropterin diphosphate. ATP + 6-(Hydroxymethyl)-7,8-dihydropterin <=> AMP + 6-Hydroxymethyl-7,8-dihydropterin diphosphate (R03503, EC 2.7.6.3). Catalysed by 2-amino-4-hydroxy-6-hydroxymethyldihydropteridine diphosphokinase: AMBLS11_03160, AMBLS11_16835.
9) From the product of step 7: 6-(Hydroxymethyl)-7,8-dihydropterin <=> Dihydropteroate. 6-(Hydroxymethyl)-7,8-dihydropterin + 4-Aminobenzoate <=> Dihydropteroate + H2O (R03066, EC 2.5.1.15). Catalysed by dihydropteroate synthase: AMBLS11_08540.
10) From the product of step 8: 6-Hydroxymethyl-7,8-dihydropterin diphosphate <=> Dihydropteroate. 6-Hydroxymethyl-7,8-dihydropterin diphosphate + 4-Aminobenzoate <=> Diphosphate + Dihydropteroate (R03067, EC 2.5.1.15). Catalysed by dihydropteroate synthase: AMBLS11_08540.
11) Dihydropteroate <=> Dihydrofolate. ATP + Dihydropteroate + L-Glutamate <=> ADP + Orthophosphate + Dihydrofolate (R02237, EC 6.3.2.12, 6.3.2.17). Catalysed by dihydrofolate synthase / folylpolyglutamate synthase: AMBLS11_11475.
12) Dihydrofolate <=> Tetrahydrofolate. Tetrahydrofolate + NAD+ <=> Dihydrofolate + NADH + H+ (R00936, EC 1.5.1.3). Catalysed by dihydrofolate reductase: AMBLS11_02630; dihydromonapterin reductase / dihydrofolate reductase: AMBLS11_17145. Alternatively: Tetrahydrofolate + NADP+ <=> Dihydrofolate + NADPH + H+ (R00939, EC 1.5.1.3). Catalysed by dihydrofolate reductase: AMBLS11_02630; dihydromonapterin reductase / dihydrofolate reductase: AMBLS11_17145.

Citrate cycle (TCA cycle, Krebs cycle) (module M00009, complete in this genome)
1) Acetyl-CoA + Oxaloacetate <=> Citrate. Citrate + CoA <=> Acetyl-CoA + H2O + Oxaloacetate (R00351, EC 2.3.3.1, 2.3.3.5). Catalysed by citrate synthase: AMBLS11_08885; 2-methylcitrate synthase: AMBLS11_14565.
2) Citrate <=> Isocitrate. Citrate <=> cis-Aconitate + H2O (R01325, EC 4.2.1.3). Catalysed by aconitate hydratase: AMBLS11_01705; aconitate hydratase 2 / 2-methylisocitrate dehydratase: AMBLS11_03295, AMBLS11_03325. Then: Isocitrate <=> cis-Aconitate + H2O (R01900, EC 4.2.1.3). Catalysed by aconitate hydratase: AMBLS11_01705; aconitate hydratase 2 / 2-methylisocitrate dehydratase: AMBLS11_03295, AMBLS11_03325. Alternatively: Citrate <=> Isocitrate (R01324, EC 4.2.1.3). Catalysed by aconitate hydratase: AMBLS11_01705; aconitate hydratase 2 / 2-methylisocitrate dehydratase: AMBLS11_03295, AMBLS11_03325.
3) Isocitrate <=> 2-Oxoglutarate. Isocitrate + NADP+ <=> Oxalosuccinate + NADPH + H+ (R01899, EC 1.1.1.42). Catalysed by isocitrate dehydrogenase: AMBLS11_08360. Then: Oxalosuccinate <=> 2-Oxoglutarate + CO2 (R00268, EC 1.1.1.42). Catalysed by isocitrate dehydrogenase: AMBLS11_08360. Alternatively: Isocitrate + NADP+ <=> 2-Oxoglutarate + CO2 + NADPH + H+ (R00267, EC 1.1.1.42). Catalysed by isocitrate dehydrogenase: AMBLS11_08360. Alternatively: Isocitrate + NAD+ <=> 2-Oxoglutarate + CO2 + NADH + H+ (R00709, EC 1.1.1.41). Catalysed by isocitrate dehydrogenase (NAD+): AMBLS11_04455.
4) 2-Oxoglutarate + Enzyme N6-(lipoyl)lysine => [Dihydrolipoyllysine-residue succinyltransferase] S-succinyldihydrolipoyllysine. 2-Oxoglutarate + Thiamin diphosphate <=> 3-Carboxy-1-hydroxypropyl-ThPP + CO2 (R00621, EC 1.2.4.2). Catalysed by 2-oxoglutarate dehydrogenase E1 component: sucA (AMBLS11_08910). Then: 3-Carboxy-1-hydroxypropyl-ThPP + Enzyme N6-(lipoyl)lysine <=> [Dihydrolipoyllysine-residue succinyltransferase] S-succinyldihydrolipoyllysine + Thiamin diphosphate (R03316, EC 1.2.4.2). Catalysed by 2-oxoglutarate dehydrogenase E1 component: sucA. Alternatively: 2-Oxoglutarate + Enzyme N6-(lipoyl)lysine <=> [Dihydrolipoyllysine-residue succinyltransferase] S-succinyldihydrolipoyllysine + CO2 (R01700, EC 1.2.4.2). Catalysed by 2-oxoglutarate dehydrogenase E1 component: sucA.
5) [Dihydrolipoyllysine-residue succinyltransferase] S-succinyldihydrolipoyllysine => Succinyl-CoA + Enzyme N6-(dihydrolipoyl)lysine. Succinyl-CoA + Enzyme N6-(dihydrolipoyl)lysine <=> CoA + [Dihydrolipoyllysine-residue succinyltransferase] S-succinyldihydrolipoyllysine (R02570, EC 2.3.1.61). Catalysed by 2-oxoglutarate dehydrogenase E2 component (dihydrolipoamide succinyltransferase): AMBLS11_08915.
6) Enzyme N6-(dihydrolipoyl)lysine <=> Enzyme N6-(lipoyl)lysine. Enzyme N6-(dihydrolipoyl)lysine + NAD+ <=> Enzyme N6-(lipoyl)lysine + NADH + H+ (R07618, EC 1.8.1.4). Catalysed by dihydrolipoyl dehydrogenase: AMBLS11_13920.
7) Succinyl-CoA <=> Succinate. ATP + Succinate + CoA <=> ADP + Orthophosphate + Succinyl-CoA (R00405, EC 6.2.1.5). Catalysed by succinyl-CoA synthetase alpha subunit: AMBLS11_08925; succinyl-CoA synthetase beta subunit: AMBLS11_08920.
8) Succinate <=> Fumarate. Quinone + Succinate <=> Hydroquinone + Fumarate (R02164, EC 1.3.5.1). Catalysed by succinate dehydrogenase flavoprotein subunit: sdhA (AMBLS11_08900); succinate dehydrogenase iron-sulfur subunit: AMBLS11_08905; succinate dehydrogenase cytochrome b subunit: AMBLS11_08890; succinate dehydrogenase membrane anchor subunit: AMBLS11_08895.
9) Fumarate <=> (S)-Malate. (S)-Malate <=> Fumarate + H2O (R01082, EC 4.2.1.2). Catalysed by fumarate hydratase, class II: AMBLS11_14770.
10) (S)-Malate <=> Oxaloacetate. (S)-Malate + NAD+ <=> Oxaloacetate + NADH + H+ (R00342, EC 1.1.1.37). Catalysed by malate dehydrogenase: AMBLS11_15970.

Pentose phosphate pathway (Pentose phosphate cycle) (module M00004, complete in this genome)
1) beta-D-Glucose 6-phosphate <=> D-Glucono-1,5-lactone 6-phosphate. beta-D-Glucose 6-phosphate + NADP+ <=> D-Glucono-1,5-lactone 6-phosphate + NADPH + H+ (R02736, EC 1.1.1.363, 1.1.1.49). Catalysed by glucose-6-phosphate 1-dehydrogenase: AMBLS11_11040. Alternatively: beta-D-Glucose 6-phosphate + NAD+ <=> D-Glucono-1,5-lactone 6-phosphate + NADH + H+ (R10907, EC 1.1.1.363). Catalysed by glucose-6-phosphate 1-dehydrogenase: AMBLS11_11040.
2) D-Glucono-1,5-lactone 6-phosphate <=> 6-Phospho-D-gluconate. D-Glucono-1,5-lactone 6-phosphate + H2O <=> 6-Phospho-D-gluconate (R02035, EC 3.1.1.31). Catalysed by 6-phosphogluconolactonase: AMBLS11_11035.
3) 6-Phospho-D-gluconate <=> D-Ribulose 5-phosphate. 6-Phospho-D-gluconate + NADP+ <=> D-Ribulose 5-phosphate + CO2 + NADPH + H+ (R01528, EC 1.1.1.44). Catalysed by 6-phosphogluconate dehydrogenase: AMBLS11_10985. Alternatively: 6-Phospho-D-gluconate + NAD+ <=> D-Ribulose 5-phosphate + CO2 + NADH + H+ (R10221, EC 1.1.1.343). Catalysed by 6-phosphogluconate dehydrogenase: AMBLS11_10985.
4) D-Ribulose 5-phosphate <=> D-Xylulose 5-phosphate (R01529, EC 5.1.3.1). Catalysed by ribulose-phosphate 3-epimerase: AMBLS11_01975.
5) From the product of step 3: D-Ribulose 5-phosphate <=> D-Ribose 5-phosphate. D-Ribose 5-phosphate <=> D-Ribulose 5-phosphate (R01056, EC 5.3.1.6). Catalysed by ribose 5-phosphate isomerase A: AMBLS11_13870.
6) D-Ribose 5-phosphate + D-Xylulose 5-phosphate <=> Sedoheptulose 7-phosphate + D-Glyceraldehyde 3-phosphate. Sedoheptulose 7-phosphate + D-Glyceraldehyde 3-phosphate <=> D-Ribose 5-phosphate + D-Xylulose 5-phosphate (R01641, EC 2.2.1.1). Catalysed by transketolase: AMBLS11_03770, AMBLS11_18470.
7) Sedoheptulose 7-phosphate + D-Glyceraldehyde 3-phosphate <=> D-Erythrose 4-phosphate + D-Fructose 6-phosphate (R08575, EC 2.2.1.2). Catalysed by transaldolase: AMBLS11_14305, AMBLS11_18485.
8) D-Erythrose 4-phosphate + D-Xylulose 5-phosphate <=> D-Fructose 6-phosphate + D-Glyceraldehyde 3-phosphate. D-Fructose 6-phosphate + D-Glyceraldehyde 3-phosphate <=> D-Erythrose 4-phosphate + D-Xylulose 5-phosphate (R01067, EC 2.2.1.1). Catalysed by transketolase: AMBLS11_03770, AMBLS11_18470.
9) D-Fructose 6-phosphate <=> alpha-D-Glucose 6-phosphate. alpha-D-Glucose 6-phosphate <=> D-Fructose 6-phosphate (R13199, EC 5.3.1.9). Catalysed by glucose-6-phosphate isomerase: pgi (AMBLS11_14310).
10) alpha-D-Glucose 6-phosphate <=> beta-D-Glucose 6-phosphate (R02739, EC 5.1.3.15, 5.3.1.9). Catalysed by glucose-6-phosphate 1-epimerase: AMBLS11_11010; glucose-6-phosphate isomerase: pgi.

Valine/isoleucine biosynthesis, pyruvate => valine / 2-oxobutanoate => isoleucine (module M00019, complete in this genome)
1) Pyruvate <=> (S)-2-Acetolactate. (S)-2-Acetolactate + CO2 <=> 2 Pyruvate (R00226, EC 2.2.1.6). Catalysed by acetolactate synthase I/II/III large subunit: AMBLS11_02260, AMBLS11_17250; acetolactate synthase I/III small subunit: AMBLS11_02265.
2) (S)-2-Acetolactate <=> 3-Hydroxy-3-methyl-2-oxobutanoic acid (R05071, EC 1.1.1.86). Catalysed by ketol-acid reductoisomerase: AMBLS11_18690.
3) 3-Hydroxy-3-methyl-2-oxobutanoic acid => (R)-2,3-Dihydroxy-3-methylbutanoate. (R)-2,3-Dihydroxy-3-methylbutanoate + NADP+ <=> 3-Hydroxy-3-methyl-2-oxobutanoic acid + NADPH + H+ (R04440, EC 1.1.1.86). Catalysed by ketol-acid reductoisomerase: AMBLS11_18690.
* Alternative to steps 2-3: (S)-2-Acetolactate => (R)-2,3-Dihydroxy-3-methylbutanoate. (R)-2,3-Dihydroxy-3-methylbutanoate + NADP+ <=> (S)-2-Acetolactate + NADPH + H+ (R04439, EC 1.1.1.86). Catalysed by ketol-acid reductoisomerase: AMBLS11_18690.
4) (R)-2,3-Dihydroxy-3-methylbutanoate <=> 3-Methyl-2-oxobutanoic acid. (R)-2,3-Dihydroxy-3-methylbutanoate <=> 3-Methyl-2-oxobutanoic acid + H2O (R04441, EC 4.2.1.9). Catalysed by dihydroxy-acid dehydratase: AMBLS11_18670.
5) 3-Methyl-2-oxobutanoic acid <=> L-Valine. L-Valine + 2-Oxoglutarate <=> 3-Methyl-2-oxobutanoic acid + L-Glutamate (R01214, EC 2.6.1.42). Catalysed by branched-chain amino acid aminotransferase: AMBLS11_01690.
